Pathway: Microbial metabolism in diverse environments - Bizionia sp. M204
KEGG pathway bia01120
Organism: Bizionia sp. M204 (Prokaryotes > Bacteria > Bacteroidota > Bizionia)
Genes are placed on KEGG's reference pathway by orthology. The organism may not use every step.
Class: Pathway map

Pentose phosphate pathway, non-oxidative phase, fructose-6P => ribose-5P (module M00007, complete in this genome)
Step 1: D-Fructose 6-phosphate + D-Glyceraldehyde 3-phosphate <=> D-Erythrose 4-phosphate + D-Xylulose 5-phosphate (R01067, EC 2.2.1.1). Catalysed by transketolase: GMA17_02130, GMA17_02135.
Step 2: D-Erythrose 4-phosphate + D-Fructose 6-phosphate <=> Sedoheptulose 7-phosphate + D-Glyceraldehyde 3-phosphate. Sedoheptulose 7-phosphate + D-Glyceraldehyde 3-phosphate <=> D-Erythrose 4-phosphate + D-Fructose 6-phosphate (R08575, EC 2.2.1.2). Catalysed by transaldolase: fsa (GMA17_02640).
Step 3: Sedoheptulose 7-phosphate + D-Glyceraldehyde 3-phosphate <=> D-Ribose 5-phosphate + D-Xylulose 5-phosphate (R01641, EC 2.2.1.1). Catalysed by transketolase: GMA17_02130, GMA17_02135.
Step 4: D-Xylulose 5-phosphate <=> D-Ribulose 5-phosphate. D-Ribulose 5-phosphate <=> D-Xylulose 5-phosphate (R01529, EC 5.1.3.1). Catalysed by ribulose-phosphate 3-epimerase: GMA17_10345.
Step 5: D-Ribulose 5-phosphate <=> D-Ribose 5-phosphate. D-Ribose 5-phosphate <=> D-Ribulose 5-phosphate (R01056, EC 5.3.1.6). Catalysed by ribose 5-phosphate isomerase B: rpiB (GMA17_13040).

Reductive pentose phosphate cycle (Calvin cycle) (module M00165, partly present)
Step 1: CO2 + D-Ribulose 1,5-bisphosphate <=> 3-Phospho-D-glycerate. Reaction R00024. No gene is listed for this step.
Step 2: 3-Phospho-D-glycerate <=> 3-Phospho-D-glyceroyl phosphate. ATP + 3-Phospho-D-glycerate <=> ADP + 3-Phospho-D-glyceroyl phosphate (R01512, EC 2.7.2.3). Catalysed by phosphoglycerate kinase: pgk (GMA17_12930).
Step 3: 3-Phospho-D-glyceroyl phosphate <=> D-Glyceraldehyde 3-phosphate. D-Glyceraldehyde 3-phosphate + Orthophosphate + NAD+ <=> 3-Phospho-D-glyceroyl phosphate + NADH + H+ (R01061, EC 1.2.1.12, 1.2.1.59). Catalysed by glyceraldehyde 3-phosphate dehydrogenase (phosphorylating): GMA17_02295, gap (GMA17_03990), gap (GMA17_09730); glyceraldehyde-3-phosphate dehydrogenase (NAD(P)+) (phosphorylating): GMA17_05940. Alternatively: D-Glyceraldehyde 3-phosphate + Orthophosphate + NADP+ <=> 3-Phospho-D-glyceroyl phosphate + NADPH + H+ (R01063, EC 1.2.1.59). Catalysed by glyceraldehyde-3-phosphate dehydrogenase (NAD(P)+) (phosphorylating): GMA17_05940.
Step 4: D-Glyceraldehyde 3-phosphate <=> Glycerone phosphate (R01015, EC 5.3.1.1). Catalysed by triosephosphate isomerase (TIM): GMA17_01410.
Step 5: D-Glyceraldehyde 3-phosphate + Glycerone phosphate <=> D-Fructose 1,6-bisphosphate. D-Fructose 1,6-bisphosphate <=> Glycerone phosphate + D-Glyceraldehyde 3-phosphate (R01068, EC 4.1.2.13). Catalysed by fructose-bisphosphate aldolase, class II: fbaA (GMA17_10025); fructose-bisphosphate aldolase, class I: GMA17_05945.
Step 6: D-Fructose 1,6-bisphosphate <=> D-Fructose 6-phosphate. D-Fructose 1,6-bisphosphate + H2O <=> D-Fructose 6-phosphate + Orthophosphate (R00762, EC 3.1.3.11). Catalysed by fructose-1,6-bisphosphatase I: GMA17_14195.
Step 7: D-Fructose 6-phosphate + D-Glyceraldehyde 3-phosphate <=> D-Erythrose 4-phosphate + D-Xylulose 5-phosphate. Reaction R01067 (GMA17_02130, GMA17_02135), as in step 1 of module M00007.
Step 8: D-Erythrose 4-phosphate + Glycerone phosphate <=> Sedoheptulose 1,7-bisphosphate. Sedoheptulose 1,7-bisphosphate <=> Glycerone phosphate + D-Erythrose 4-phosphate (R01829, EC 4.1.2.13). Catalysed by fructose-bisphosphate aldolase, class II: fbaA; fructose-bisphosphate aldolase, class I: GMA17_05945.
Step 9: From the product of step 7: D-Erythrose 4-phosphate + D-Fructose 6-phosphate <=> Sedoheptulose 7-phosphate + D-Glyceraldehyde 3-phosphate. Reaction R08575 (fsa), as in step 2 of module M00007.
Step 10: From the product of step 8: Sedoheptulose 1,7-bisphosphate <=> Sedoheptulose 7-phosphate. Reaction R01845. No gene is listed for this step.
Step 11: Sedoheptulose 7-phosphate + D-Glyceraldehyde 3-phosphate <=> D-Ribose 5-phosphate + D-Xylulose 5-phosphate. Reaction R01641 (GMA17_02130, GMA17_02135), as in step 3 of module M00007.
Step 12: D-Ribose 5-phosphate <=> D-Ribulose 5-phosphate. Reaction R01056 (rpiB), as in step 5 of module M00007.
Step 13: From the product of step 11: D-Xylulose 5-phosphate <=> D-Ribulose 5-phosphate. Reaction R01529 (GMA17_10345), as in step 4 of module M00007.
Step 14: D-Ribulose 5-phosphate <=> D-Ribulose 1,5-bisphosphate. Reaction R01523. No gene is listed for this step.

Reductive citrate cycle (Arnon-Buchanan cycle) (module M00173, partly present)
Step 1: Acetyl-CoA <=> Pyruvate. Reaction R01196 or R10866. No gene is listed for this step.
Step 2: Pyruvate <=> Phosphoenolpyruvate. Reaction R00199 or R00206. No gene is listed for this step.
Step 3: Phosphoenolpyruvate <=> Oxaloacetate. Reaction R00345. No gene is listed for this step.
- Alternative to steps 2-3: Pyruvate <=> Oxaloacetate. ATP + Pyruvate + HCO3- <=> ADP + Orthophosphate + Oxaloacetate (R00344, EC 6.4.1.1). Catalysed by pyruvate carboxylase: GMA17_00550; pyruvate carboxylase subunit A: accC (GMA17_03225).
Step 4: Oxaloacetate <=> (S)-Malate. (S)-Malate + NAD+ <=> Oxaloacetate + NADH + H+ (R00342, EC 1.1.1.37). Catalysed by malate dehydrogenase: mdh (GMA17_01280).
Step 5: (S)-Malate <=> Fumarate. (S)-Malate <=> Fumarate + H2O (R01082, EC 4.2.1.2). Catalysed by fumarate hydratase, class II: fumC (GMA17_05215).
Step 6: Fumarate <=> Succinate. Quinone + Succinate <=> Hydroquinone + Fumarate (R02164, EC 1.3.5.1). Catalysed by succinate dehydrogenase flavoprotein subunit: sdhA (GMA17_06580), sdhA (GMA17_11690); succinate dehydrogenase iron-sulfur subunit: GMA17_06575, GMA17_11685; succinate dehydrogenase cytochrome b subunit: GMA17_06585, GMA17_11695.
Step 7: Succinate <=> Succinyl-CoA. ATP + Succinate + CoA <=> ADP + Orthophosphate + Succinyl-CoA (R00405, EC 6.2.1.5). Catalysed by succinyl-CoA synthetase alpha subunit: sucD (GMA17_04440); succinyl-CoA synthetase beta subunit: sucC (GMA17_01810).
Step 8: Succinyl-CoA <=> 2-Oxoglutarate. Reaction R01197. No gene is listed for this step.
Step 9: 2-Oxoglutarate <=> Isocitrate. Isocitrate + NADP+ <=> 2-Oxoglutarate + CO2 + NADPH + H+ (R00267, EC 1.1.1.42). Catalysed by isocitrate dehydrogenase: GMA17_02255.
Step 10: Isocitrate <=> cis-Aconitate. Isocitrate <=> cis-Aconitate + H2O (R01900, EC 4.2.1.3). Catalysed by aconitate hydratase A / 2-methylisocitrate dehydratase: GMA17_02060.
Step 11: cis-Aconitate <=> Citrate. Citrate <=> cis-Aconitate + H2O (R01325, EC 4.2.1.3). Catalysed by aconitate hydratase A / 2-methylisocitrate dehydratase: GMA17_02060.
Step 12: Citrate <=> (3S)-Citryl-CoA. Reaction R01322. No gene is listed for this step.
Step 13: (3S)-Citryl-CoA <=> Oxaloacetate + Acetyl-CoA. Reaction R00354. No gene is listed for this step.

Phenylacetate degradation, phenylaxetate => acetyl-CoA/succinyl-CoA (module M00878, partly present)
Step 1: Phenylacetic acid <=> Phenylacetyl-CoA. ATP + Phenylacetic acid + CoA <=> AMP + Diphosphate + Phenylacetyl-CoA (R02539, EC 6.2.1.30). Catalysed by phenylacetate-CoA ligase: GMA17_13785.
Step 2: Phenylacetyl-CoA <=> 2-(1,2-Epoxy-1,2-dihydrophenyl)acetyl-CoA. Phenylacetyl-CoA + Oxygen + NADPH + H+ <=> 2-(1,2-Epoxy-1,2-dihydrophenyl)acetyl-CoA + H2O + NADP+ (R09838, EC 1.14.13.149). Catalysed by ring-1,2-phenylacetyl-CoA epoxidase subunit PaaA: paaA (GMA17_09445); ring-1,2-phenylacetyl-CoA epoxidase subunit PaaB: GMA17_09440; ring-1,2-phenylacetyl-CoA epoxidase subunit PaaC: paaC (GMA17_09435); ring-1,2-phenylacetyl-CoA epoxidase subunit PaaD: paaJ (GMA17_09430); ring-1,2-phenylacetyl-CoA epoxidase subunit PaaE: paaK (GMA17_09450), GMA17_12705.
Step 3: 2-(1,2-Epoxy-1,2-dihydrophenyl)acetyl-CoA <=> 2-Oxepin-2(3H)-ylideneacetyl-CoA (R09837, EC 5.3.3.18). Catalysed by 2-(1,2-epoxy-1,2-dihydrophenyl)acetyl-CoA isomerase: GMA17_09425.
Step 4: 2-Oxepin-2(3H)-ylideneacetyl-CoA <=> 3-Oxo-5,6-dehydrosuberyl-CoA semialdehyde. 2-Oxepin-2(3H)-ylideneacetyl-CoA + H2O <=> 3-Oxo-5,6-dehydrosuberyl-CoA semialdehyde (R09836, EC 3.3.2.12). Catalysed by oxepin-CoA hydrolase / 3-oxo-5,6-dehydrosuberyl-CoA semialdehyde dehydrogenase: paaZ (GMA17_09390).
Step 5: 3-Oxo-5,6-dehydrosuberyl-CoA semialdehyde <=> 3-Oxo-5,6-dehydrosuberyl-CoA. 3-Oxo-5,6-dehydrosuberyl-CoA semialdehyde + NADP+ + H2O <=> 3-Oxo-5,6-dehydrosuberyl-CoA + NADPH + H+ (R09820, EC 1.2.1.91). Catalysed by oxepin-CoA hydrolase / 3-oxo-5,6-dehydrosuberyl-CoA semialdehyde dehydrogenase: paaZ.
Step 6: 3-Oxo-5,6-dehydrosuberyl-CoA <=> 5-Carboxy-2-pentenoyl-CoA. 3-Oxo-5,6-dehydrosuberyl-CoA + CoA <=> 5-Carboxy-2-pentenoyl-CoA + Acetyl-CoA (R09839, EC 2.3.1.223). Catalysed by 2-(1,2-epoxy-1,2-dihydrophenyl)acetyl-CoA isomerase: GMA17_09425.
Step 7: 5-Carboxy-2-pentenoyl-CoA <=> (3S)-3-Hydroxyadipyl-CoA. Reaction R06942. No gene is listed for this step.
Step 8: (3S)-3-Hydroxyadipyl-CoA <=> 3-Oxoadipyl-CoA. (3S)-3-Hydroxyadipyl-CoA + NAD+ <=> 3-Oxoadipyl-CoA + NADH + H+ (R06941, EC 1.1.1.157). Catalysed by 3-hydroxybutyryl-CoA dehydrogenase: GMA17_02515, GMA17_09415.
Step 9: 3-Oxoadipyl-CoA <=> Succinyl-CoA. Succinyl-CoA + Acetyl-CoA <=> CoA + 3-Oxoadipyl-CoA (R00829, EC 2.3.1.16, 2.3.1.174). Catalysed by acetyl-CoA acyltransferase: GMA17_07070; 3-oxoadipyl-CoA thiolase: pcaF (GMA17_09395).

Pentose phosphate pathway (Pentose phosphate cycle) (module M00004, partly present)
Step 1: beta-D-Glucose 6-phosphate <=> D-Glucono-1,5-lactone 6-phosphate. Reaction R02736 or R10907. No gene is listed for this step.
Step 2: D-Glucono-1,5-lactone 6-phosphate <=> 6-Phospho-D-gluconate. Reaction R02035. No gene is listed for this step.
Step 3: 6-Phospho-D-gluconate <=> D-Ribulose 5-phosphate. Reaction R01528 or R10221. No gene is listed for this step.
Step 4: D-Ribulose 5-phosphate <=> D-Xylulose 5-phosphate. Reaction R01529 (GMA17_10345), as in step 4 of module M00007.
Step 5: From the product of step 3: D-Ribulose 5-phosphate <=> D-Ribose 5-phosphate. Reaction R01056 (rpiB), as in step 5 of module M00007.
Step 6: D-Ribose 5-phosphate + D-Xylulose 5-phosphate <=> Sedoheptulose 7-phosphate + D-Glyceraldehyde 3-phosphate. Reaction R01641 (GMA17_02130, GMA17_02135), as in step 3 of module M00007.
Step 7: Sedoheptulose 7-phosphate + D-Glyceraldehyde 3-phosphate <=> D-Erythrose 4-phosphate + D-Fructose 6-phosphate. Reaction R08575 (fsa), as in step 2 of module M00007.
Step 8: D-Erythrose 4-phosphate + D-Xylulose 5-phosphate <=> D-Fructose 6-phosphate + D-Glyceraldehyde 3-phosphate. Reaction R01067 (GMA17_02130, GMA17_02135), as in step 1 of module M00007.
Step 9: D-Fructose 6-phosphate <=> alpha-D-Glucose 6-phosphate. alpha-D-Glucose 6-phosphate <=> D-Fructose 6-phosphate (R13199, EC 5.3.1.9). Catalysed by glucose-6-phosphate isomerase: GMA17_11885.
Step 10: alpha-D-Glucose 6-phosphate <=> beta-D-Glucose 6-phosphate (R02739, EC 5.3.1.9). Catalysed by glucose-6-phosphate isomerase: GMA17_11885.

Assimilatory sulfate reduction, sulfate => H2S (module M00176, partly present)
Step 1: Sulfate <=> Adenylyl sulfate. ATP + Sulfate <=> Diphosphate + Adenylyl sulfate (R00529, EC 2.7.7.4). Catalysed by sulfate adenylyltransferase subunit 1: GMA17_12850; sulfate adenylyltransferase subunit 2: cysD (GMA17_12855).
Step 2: Adenylyl sulfate <=> 3'-Phosphoadenylyl sulfate. ATP + Adenylyl sulfate <=> ADP + 3'-Phosphoadenylyl sulfate (R00509, EC 2.7.1.25). Catalysed by adenylylsulfate kinase: cysC (GMA17_12860).
Step 3: 3'-Phosphoadenylyl sulfate <=> Sulfite. Thioredoxin + 3'-Phosphoadenylyl sulfate <=> Thioredoxin disulfide + Sulfite + Adenosine 3',5'-bisphosphate (R02021, EC 1.8.4.8). Catalysed by phosphoadenosine phosphosulfate reductase: GMA17_01815.
Step 4: Sulfite <=> Hydrogen sulfide. Hydrogen sulfide + 3 NADP+ + 3 H2O <=> Sulfite + 3 NADPH + 3 H+ (R00858, EC 1.8.1.2). Catalysed by sulfite reductase (NADPH) flavoprotein alpha-component: GMA17_13695.

Denitrification, nitrate => nitrogen (module M00529, partly present)
Step 1: Nitrate <=> Nitrite. Reaction R00798. No gene is listed for this step.
Step 2: Nitrite <=> Nitric oxide. Nitric oxide + H2O + Ferricytochrome c <=> Nitrite + Ferrocytochrome c + H+ (R00783, EC 1.7.2.1). Catalysed by nitrite reductase (NO-forming): nirK (GMA17_07610). Alternatively: Nitric oxide + H2O + Oxidized azurin <=> Nitrite + Reduced azurin + H+ (R00785, EC 1.7.2.1). Catalysed by nitrite reductase (NO-forming): nirK.
Step 3: Nitric oxide <=> Nitrous oxide. 2 Nitric oxide + 2 Ferrocytochrome c + 2 H+ <=> Nitrous oxide + 2 Ferricytochrome c + H2O (R00294, EC 1.7.2.5). Catalysed by nitric oxide reductase subunit C: GMA17_14040; nitric oxide reductase subunit B: GMA17_14035.
Step 4: Nitrous oxide <=> Nitrogen. Nitrogen + 2 Ferricytochrome c + H2O <=> Nitrous oxide + 2 Ferrocytochrome c + 2 H+ (R02804, EC 1.7.2.4). Catalysed by nitrous-oxide reductase: nosZ (GMA17_07190).

Further reactions
- Acetyl-CoA <=> Malonyl-CoA. ATP + Acetyl-CoA + HCO3- <=> ADP + Orthophosphate + Malonyl-CoA (R00742, EC 6.4.1.2). Catalysed by acetyl-CoA carboxylase, biotin carboxylase subunit: accC (GMA17_13300); acetyl-CoA carboxylase carboxyl transferase subunit alpha: GMA17_02155; acetyl-CoA carboxylase carboxyl transferase subunit beta: GMA17_10030; acetyl-CoA carboxylase biotin carboxyl carrier protein: accB (GMA17_13295).
- Propanoyl-CoA <=> (S)-Methylmalonyl-CoA. ATP + Propanoyl-CoA + HCO3- <=> ADP + Orthophosphate + (S)-Methylmalonyl-CoA (R01859, EC 6.4.1.3). Catalysed by propionyl-CoA carboxylase beta subunit: GMA17_03220.
- (S)-Methylmalonyl-CoA <=> (R)-Methylmalonyl-CoA. (R)-Methylmalonyl-CoA <=> (S)-Methylmalonyl-CoA (R02765, EC 5.1.99.1). Catalysed by methylmalonyl-CoA/ethylmalonyl-CoA epimerase: mce (GMA17_13140).
- (R)-Methylmalonyl-CoA <=> Succinyl-CoA (R00833, EC 5.4.99.2). Catalysed by methylmalonyl-CoA mutase: GMA17_07565, scpA (GMA17_07570).
- (S)-3-Hydroxybutanoyl-CoA <=> Acetoacetyl-CoA. (S)-3-Hydroxybutanoyl-CoA + NAD+ <=> Acetoacetyl-CoA + NADH + H+ (R01975, EC 1.1.1.35). Catalysed by 3-hydroxyacyl-CoA dehydrogenase: GMA17_07065.
- Acetoacetyl-CoA <=> Acetyl-CoA. 2 Acetyl-CoA <=> CoA + Acetoacetyl-CoA (R00238, EC 2.3.1.16, 2.3.1.9). Catalysed by acetyl-CoA C-acetyltransferase: GMA17_03885; acetyl-CoA acyltransferase: GMA17_07070.
- 2-Hydroxymuconate semialdehyde <=> 2-Hydroxymuconate. 2-Hydroxymuconate semialdehyde + NAD+ + H2O <=> 2-Hydroxymuconate + NADH + H+ (R02762, EC 1.2.1.85). Catalysed by aminomuconate-semialdehyde/2-hydroxymuconate-6-semialdehyde dehydrogenase: GMA17_09785.
- 2-Hydroxy-5-methyl-cis,cis-muconic semialdehyde <=> 2-Hydroxy-5-methyl-cis,cis-muconate. 2-Hydroxy-5-methyl-cis,cis-muconic semialdehyde + NAD+ + H2O <=> 2-Hydroxy-5-methyl-cis,cis-muconate + NADH + H+ (R05353, EC 1.2.1.85). Catalysed by aminomuconate-semialdehyde/2-hydroxymuconate-6-semialdehyde dehydrogenase: GMA17_09785.
- (2S)-Ethylmalonyl-CoA <=> (2R)-Ethylmalonyl-CoA (R09979, EC 5.1.99.1). Catalysed by methylmalonyl-CoA/ethylmalonyl-CoA epimerase: mce.
- Oxaloacetate + Acetyl-CoA <=> Citrate. Citrate + CoA <=> Acetyl-CoA + H2O + Oxaloacetate (R00351, EC 2.3.3.1). Catalysed by citrate synthase: GMA17_00860.
- Isocitrate <=> Oxalosuccinate. Isocitrate + NADP+ <=> Oxalosuccinate + NADPH + H+ (R01899, EC 1.1.1.42). Catalysed by isocitrate dehydrogenase: GMA17_02255.
- Oxalosuccinate <=> 2-Oxoglutarate. Oxalosuccinate <=> 2-Oxoglutarate + CO2 (R00268, EC 1.1.1.42). Catalysed by isocitrate dehydrogenase: GMA17_02255.
- 2-Oxoglutarate <=> L-Glutamate. L-Glutamate + NADP+ + H2O <=> 2-Oxoglutarate + Ammonia + NADPH + H+ (R00248, EC 1.4.1.3, 1.4.1.4). Catalysed by glutamate dehydrogenase (NAD(P)+): GMA17_03170; glutamate dehydrogenase (NADP+): GMA17_12115.
- 5-Oxopentanoate <=> Glutarate. 5-Oxopentanoate + NAD+ + H2O <=> Glutarate + NADH + H+ (R02401, EC 1.2.1.20). Catalysed by succinate-semialdehyde dehydrogenase / glutarate-semialdehyde dehydrogenase: GMA17_04605, GMA17_07455.
- Glutaryl-CoA <=> Crotonoyl-CoA. Glutaryl-CoA + Electron-transferring flavoprotein <=> Crotonoyl-CoA + Reduced electron-transferring flavoprotein + CO2 (R02488, EC 1.3.8.6). Catalysed by glutaryl-CoA dehydrogenase: GMA17_11235.
- L-2-Aminoadipate 6-semialdehyde <=> L-2-Aminoadipate (R13037). Catalysed by L-aminoadipate-semialdehyde dehydrogenase: GMA17_13600.
- Glycine <=> L-Serine. 5,10-Methylenetetrahydrofolate + Glycine + H2O <=> Tetrahydrofolate + L-Serine (R00945, EC 2.1.2.1). Catalysed by glycine hydroxymethyltransferase: GMA17_02610.
- 2-Phospho-D-glycerate <=> Phosphoenolpyruvate. 2-Phospho-D-glycerate <=> Phosphoenolpyruvate + H2O (R00658, EC 4.2.1.11). Catalysed by enolase 1/2/3: GMA17_00855.
- 2-Hydroxy-6-ketononatrienedioate <=> 2-Hydroxy-2,4-pentadienoate. 2-Hydroxy-6-ketononatrienedioate + H2O <=> 2-Hydroxy-2,4-pentadienoate + Fumarate (R06789, EC 3.7.1.14). Catalysed by 2-hydroxy-6-oxonona-2,4-dienedioate hydrolase: GMA17_10440.
- Acetate <=> Acetyl-CoA. ATP + Acetate + CoA <=> AMP + Diphosphate + Acetyl-CoA (R00235, EC 6.2.1.1). Catalysed by acetyl-CoA synthetase: acs (GMA17_03125).
- 10-Formyltetrahydrofolate <=> 5,10-Methenyltetrahydrofolate. 5,10-Methenyltetrahydrofolate + H2O <=> 10-Formyltetrahydrofolate + H+ (R01655, EC 3.5.4.9). Catalysed by methylenetetrahydrofolate dehydrogenase (NADP+) / methenyltetrahydrofolate cyclohydrolase: GMA17_01200.
- 5,10-Methenyltetrahydrofolate <=> 5,10-Methylenetetrahydrofolate. 5,10-Methylenetetrahydrofolate + NADP+ <=> 5,10-Methenyltetrahydrofolate + NADPH (R01220, EC 1.5.1.5). Catalysed by methylenetetrahydrofolate dehydrogenase (NADP+) / methenyltetrahydrofolate cyclohydrolase: GMA17_01200.
- (2R)-3-Sulfolactate <=> 3-Sulfopyruvate. (2R)-3-Sulfolactate + NAD+ <=> 3-Sulfopyruvate + NADH + H+ (R07136, EC 1.1.1.37). Catalysed by malate dehydrogenase: mdh.
- L-Aspartate <=> 4-Phospho-L-aspartate. ATP + L-Aspartate <=> ADP + 4-Phospho-L-aspartate (R00480, EC 2.7.2.4). Catalysed by aspartate kinase: GMA17_14205; bifunctional aspartokinase / homoserine dehydrogenase 1: thrA (GMA17_00170).
- 4-Phospho-L-aspartate <=> L-Aspartate 4-semialdehyde. L-Aspartate 4-semialdehyde + Orthophosphate + NADP+ <=> 4-Phospho-L-aspartate + NADPH + H+ (R02291, EC 1.2.1.11). Catalysed by aspartate-semialdehyde dehydrogenase: GMA17_13340.
- D-Fructose 6-phosphate <=> D-Fructose 1,6-bisphosphate. ATP + D-Fructose 6-phosphate <=> ADP + D-Fructose 1,6-bisphosphate (R00756, EC 2.7.1.11). Catalysed by 6-phosphofructokinase 1: pfkA (GMA17_03985), GMA17_05960.
- Oxaloacetate <=> Phosphoenolpyruvate. ATP + Oxaloacetate <=> ADP + Phosphoenolpyruvate + CO2 (R00341, EC 4.1.1.49). Catalysed by phosphoenolpyruvate carboxykinase (ATP): pckA (GMA17_11355).
- (S)-Malate <=> Pyruvate + CO2. (S)-Malate + NADP+ <=> Pyruvate + CO2 + NADPH + H+ (R00216, EC 1.1.1.40). Catalysed by malate dehydrogenase (oxaloacetate-decarboxylating)(NADP+): GMA17_14935.
- Thiosulfate <=> Tetrathionate. 2 Thiosulfate + Decylubiquinone <=> Tetrathionate + Decylubiquinol (R07177, EC 1.8.5.2). Catalysed by thiosulfate dehydrogenase (quinone): GMA17_06610.
- (Z)-But-2-ene-1,2,3-tricarboxylate <=> (2S,3R)-3-Hydroxybutane-1,2,3-tricarboxylate. (2S,3R)-3-Hydroxybutane-1,2,3-tricarboxylate <=> (Z)-But-2-ene-1,2,3-tricarboxylate + H2O (R04425, EC 4.2.1.99). Catalysed by aconitate hydratase A / 2-methylisocitrate dehydratase: GMA17_02060.
- Acetaldehyde <=> Acetate. Acetaldehyde + NAD+ + H2O <=> Acetate + NADH + H+ (R00710, EC 1.2.1.3). Catalysed by aldehyde dehydrogenase (NAD+): GMA17_14790.
- Succinate + 2-Hydroxy-2,4-pentadienoate <=> 2-Hydroxy-6-oxonona-2,4-diene-1,9-dioate. 2-Hydroxy-2,4-pentadienoate + Succinate <=> 2-Hydroxy-6-oxonona-2,4-diene-1,9-dioate + H2O (R02603, EC 3.7.1.14). Catalysed by 2-hydroxy-6-oxonona-2,4-dienedioate hydrolase: GMA17_10440.
- Fumarate + Acetoacetate <=> 4-Fumarylacetoacetate. Acetoacetate + Fumarate <=> 4-Fumarylacetoacetate + H2O (R01364, EC 3.7.1.2). Catalysed by fumarylacetoacetase: fahA (GMA17_02605).
- Pyruvate <=> Phosphoenolpyruvate. ATP + Pyruvate <=> ADP + Phosphoenolpyruvate (R00200, EC 2.7.1.40). Catalysed by pyruvate kinase: pyk (GMA17_13550).
- Pyruvate <=> Acetyl-CoA. Pyruvate + CoA + NAD+ <=> Acetyl-CoA + CO2 + NADH + H+ (R00209, EC 1.2.1.104). Catalysed by pyruvate dehydrogenase E1 component subunit alpha: pdhA (GMA17_01120); pyruvate dehydrogenase E1 component subunit beta: GMA17_00085; dihydrolipoyl dehydrogenase: lpdA (GMA17_03425), lpdA (GMA17_05550); pyruvate dehydrogenase E2 component (dihydrolipoyllysine-residue acetyltransferase): GMA17_01125.
- Succinate semialdehyde <=> Succinate. Succinate semialdehyde + NAD+ + H2O <=> Succinate + NADH + H+ (R00713, EC 1.2.1.16). Catalysed by succinate-semialdehyde dehydrogenase / glutarate-semialdehyde dehydrogenase: GMA17_04605, GMA17_07455.
- Succinate semialdehyde <=> Succinate. Succinate semialdehyde + NADP+ + H2O <=> Succinate + NADPH + H+ (R00714, EC 1.2.1.16, 1.2.1.79). Catalysed by succinate-semialdehyde dehydrogenase / glutarate-semialdehyde dehydrogenase: GMA17_04605, GMA17_07455.
- (S)-3-Hydroxybutanoyl-CoA <=> Acetoacetyl-CoA. (S)-3-Hydroxybutanoyl-CoA + NADP+ <=> Acetoacetyl-CoA + NADPH + H+ (R01976, EC 1.1.1.157). Catalysed by 3-hydroxybutyryl-CoA dehydrogenase: GMA17_02515, GMA17_09415.
- L-Glutamate <=> 2-Oxoglutarate. L-Glutamate + NAD+ + H2O <=> 2-Oxoglutarate + Ammonia + NADH + H+ (R00243, EC 1.4.1.3). Catalysed by glutamate dehydrogenase (NAD(P)+): GMA17_03170.
- 2-Oxoglutarate <=> Succinyl-CoA. 2-Oxoglutarate + CoA + NAD+ <=> Succinyl-CoA + CO2 + NADH + H+ (R08549, EC 1.2.1.105). Catalysed by 2-oxoglutarate dehydrogenase E1 component: GMA17_14610; dihydrolipoyl dehydrogenase: lpdA; 2-oxoglutarate dehydrogenase E2 component (dihydrolipoamide succinyltransferase): GMA17_08430, GMA17_09375, odhB (GMA17_14615).
- L-Glutamate <=> L-Glutamyl-tRNA(Glu). tRNA(Glu) + L-Glutamate + ATP <=> L-Glutamyl-tRNA(Glu) + Diphosphate + AMP (R05578, EC 6.1.1.17). Catalysed by glutamyl-tRNA synthetase: GMA17_12965.
- L-Glutamyl-tRNA(Glu) <=> (S)-4-Amino-5-oxopentanoate. L-Glutamyl-tRNA(Glu) + NADPH + H+ <=> (S)-4-Amino-5-oxopentanoate + tRNA(Glu) + NADP+ (R04109, EC 1.2.1.70). Catalysed by glutamyl-tRNA reductase: hemA (GMA17_12345).
- (S)-4-Amino-5-oxopentanoate <=> 5-Aminolevulinate. 5-Aminolevulinate <=> (S)-4-Amino-5-oxopentanoate (R02272, EC 5.4.3.8). Catalysed by glutamate-1-semialdehyde 2,1-aminomutase: hemL (GMA17_09325).
- 5-Aminolevulinate <=> Porphobilinogen. 2 5-Aminolevulinate <=> Porphobilinogen + 2 H2O (R00036, EC 4.2.1.24). Catalysed by porphobilinogen synthase: hemB (GMA17_12375).
- Porphobilinogen <=> Hydroxymethylbilane. 4 Porphobilinogen + H2O <=> Hydroxymethylbilane + 4 Ammonia (R00084, EC 2.5.1.61). Catalysed by hydroxymethylbilane synthase: hemC (GMA17_12350).
- Hydroxymethylbilane <=> Uroporphyrinogen III. Hydroxymethylbilane <=> Uroporphyrinogen III + H2O (R03165, EC 4.2.1.75). Catalysed by uroporphyrinogen-III synthase: GMA17_11345.
- 3-Phospho-D-glycerate <=> 3-Phosphonooxypyruvate. 3-Phospho-D-glycerate + NAD+ <=> 3-Phosphonooxypyruvate + NADH + H+ (R01513, EC 1.1.1.95). Catalysed by D-3-phosphoglycerate dehydrogenase / 2-oxoglutarate reductase: GMA17_04195, GMA17_14230.
- Glycerone phosphate <=> Methylglyoxal. Glycerone phosphate <=> Methylglyoxal + Orthophosphate (R01016, EC 4.2.3.3). Catalysed by methylglyoxal synthase: GMA17_04000.
- D-Ribose 5-phosphate <=> 5-Phospho-alpha-D-ribose 1-diphosphate. ATP + D-Ribose 5-phosphate <=> AMP + 5-Phospho-alpha-D-ribose 1-diphosphate (R01049, EC 2.7.6.1). Catalysed by ribose-phosphate pyrophosphokinase: prs (GMA17_14290).
- L-Serine <=> 5,10-Methylenetetrahydromethanopterin. L-Serine + 5,6,7,8-Tetrahydromethanopterin <=> 5,10-Methylenetetrahydromethanopterin + Glycine + H2O (R09099, EC 2.1.2.1). Catalysed by glycine hydroxymethyltransferase: GMA17_02610.
- 2-Phospho-D-glycerate <=> 3-Phospho-D-glycerate (R01518, EC 5.4.2.12). Catalysed by 2,3-bisphosphoglycerate-independent phosphoglycerate mutase: GMA17_09880.
- alpha-D-Glucose 6-phosphate <=> beta-D-Fructose 6-phosphate (R02740, EC 5.3.1.9). Catalysed by glucose-6-phosphate isomerase: GMA17_11885.
- Homogentisate <=> 4-Maleylacetoacetate. Homogentisate + Oxygen <=> 4-Maleylacetoacetate (R02519, EC 1.13.11.5). Catalysed by homogentisate 1,2-dioxygenase: GMA17_11910.
- L-Aspartate 4-semialdehyde <=> (2S,4S)-4-Hydroxy-2,3,4,5-tetrahydrodipicolinate. L-Aspartate 4-semialdehyde + Pyruvate <=> (2S,4S)-4-Hydroxy-2,3,4,5-tetrahydrodipicolinate + H2O (R10147, EC 4.3.3.7). Catalysed by 4-hydroxy-tetrahydrodipicolinate synthase: GMA17_02415.
- 3-Hydroxypimeloyl-CoA <=> 3-Oxopimeloyl-CoA. 3-Hydroxypimeloyl-CoA + NAD+ <=> 3-Oxopimeloyl-CoA + NADH + H+ (R05305, EC 1.1.1.35). Catalysed by 3-hydroxyacyl-CoA dehydrogenase: GMA17_07065.
- 3-Oxopimeloyl-CoA <=> Glutaryl-CoA. 3-Oxopimeloyl-CoA + CoA <=> Glutaryl-CoA + Acetyl-CoA (R05586, EC 2.3.1.16). Catalysed by acetyl-CoA acyltransferase: GMA17_07070.
- Xanthine <=> Urate. Xanthine + NAD+ + H2O <=> Urate + NADH + H+ (R02103, EC 1.17.1.4). Catalysed by xanthine dehydrogenase small subunit: GMA17_04640; xanthine dehydrogenase large subunit: GMA17_04645.
- Ammonia <=> L-Glutamine. ATP + L-Glutamate + Ammonia <=> ADP + Orthophosphate + L-Glutamine (R00253, EC 6.3.1.2). Catalysed by glutamine synthetase: GMA17_01535.
- 3'-Phosphoadenylyl sulfate <=> Adenylyl sulfate. 3'-Phosphoadenylyl sulfate + H2O <=> Adenylyl sulfate + Orthophosphate (R00508, EC 3.1.3.7). Catalysed by 3'(2'), 5'-bisphosphate nucleotidase: cysQ (GMA17_12870); bifunctional oligoribonuclease and PAP phosphatase NrnA: GMA17_07710.
- Hydrogen sulfide <=> Polysulfide. n Hydrogen sulfide + n Quinone <=> Polysulfide + n Hydroquinone (R10152, EC 1.8.5.4). Catalysed by sulfide:quinone oxidoreductase: GMA17_06095.
- Thiosulfate <=> Sulfite. Thiosulfate + Cyanide ion <=> Sulfite + Thiocyanate (R01931, EC 2.8.1.1). Catalysed by thiosulfate/3-mercaptopyruvate sulfurtransferase: GMA17_04135.
- UDP-glucose <=> UDP-glucuronate. UDP-glucose + H2O + 2 NAD+ <=> UDP-glucuronate + 2 NADH + 2 H+ (R00286, EC 1.1.1.22). Catalysed by UDPglucose 6-dehydrogenase: GMA17_12765.
- Ethanol <=> Acetaldehyde. Ethanol + NADP+ <=> Acetaldehyde + NADPH + H+ (R00746, EC 1.1.1.2). Catalysed by alcohol dehydrogenase (NADP+): GMA17_04745.
- D-Fructose 1-phosphate <=> Glycerone phosphate. D-Fructose 1-phosphate <=> Glycerone phosphate + D-Glyceraldehyde (R02568, EC 4.1.2.13). Catalysed by fructose-bisphosphate aldolase, class II: fbaA; fructose-bisphosphate aldolase, class I: GMA17_05945.
- D-Glucose 1-phosphate <=> alpha-D-Glucose. D-Glucose 1-phosphate + H2O <=> alpha-D-Glucose + Orthophosphate (R00947, EC 3.1.3.10). Catalysed by glucose-1-phosphatase: GMA17_02365.
- D-Glucose 1-phosphate <=> alpha-D-Glucose 6-phosphate (R00959, EC 5.4.2.2). Catalysed by phosphoglucomutase: GMA17_07010.
- Pyridoxamine <=> Pyridoxal. Pyridoxamine + H2O + Oxygen <=> Pyridoxal + Ammonia + Hydrogen peroxide (R01710, EC 1.4.3.5). Catalysed by pyridoxamine 5'-phosphate oxidase: pdxH (GMA17_03530).
- Pyridoxine <=> Pyridoxal. Pyridoxine + Oxygen <=> Pyridoxal + Hydrogen peroxide (R01711, EC 1.4.3.5). Catalysed by pyridoxamine 5'-phosphate oxidase: pdxH.
- L-Threonine <=> Glycine. L-Threonine <=> Glycine + Acetaldehyde (R00751, EC 4.1.2.48). Catalysed by threonine aldolase: GMA17_05180.
- L-Homoserine <=> L-Aspartate 4-semialdehyde. L-Homoserine + NAD+ <=> L-Aspartate 4-semialdehyde + NADH + H+ (R01773, EC 1.1.1.3). Catalysed by bifunctional aspartokinase / homoserine dehydrogenase 1: thrA.
- L-Homoserine <=> L-Aspartate 4-semialdehyde. L-Homoserine + NADP+ <=> L-Aspartate 4-semialdehyde + NADPH + H+ (R01775, EC 1.1.1.3). Catalysed by bifunctional aspartokinase / homoserine dehydrogenase 1: thrA.
- LL-2,6-Diaminoheptanedioate <=> meso-2,6-Diaminoheptanedioate (R02735, EC 5.1.1.7). Catalysed by diaminopimelate epimerase: GMA17_02305.
- meso-2,6-Diaminoheptanedioate <=> L-Lysine. meso-2,6-Diaminoheptanedioate <=> L-Lysine + CO2 (R00451, EC 4.1.1.20). Catalysed by diaminopimelate decarboxylase: lysA (GMA17_03135).
- D-Allose 6-phosphate <=> D-Allulose 6-phosphate (R09030, EC 5.3.1.6). Catalysed by ribose 5-phosphate isomerase B: rpiB.
- 3-Hydroxy-3-(4-methylpent-3-en-1-yl)glutaryl-CoA <=> 7-Methyl-3-oxo-6-octenoyl-CoA. 3-Hydroxy-3-(4-methylpent-3-en-1-yl)glutaryl-CoA <=> 7-Methyl-3-oxo-6-octenoyl-CoA + Acetate (R08090, EC 4.1.3.4). Catalysed by hydroxymethylglutaryl-CoA lyase: GMA17_07810.
- 7-Methyl-3-oxo-6-octenoyl-CoA <=> 5-Methylhex-4-enoyl-CoA + Acetyl-CoA. 7-Methyl-3-oxo-6-octenoyl-CoA + CoA <=> 5-Methylhex-4-enoyl-CoA + Acetyl-CoA (R08091, EC 2.3.1.16). Catalysed by acetyl-CoA acyltransferase: GMA17_07070.
- 5-Methyl-3-oxo-4-hexenoyl-CoA <=> 3-Methylcrotonyl-CoA. 5-Methyl-3-oxo-4-hexenoyl-CoA + CoA <=> 3-Methylcrotonyl-CoA + Acetyl-CoA (R08095, EC 2.3.1.16). Catalysed by acetyl-CoA acyltransferase: GMA17_07070.
- O-Phospho-L-serine <=> 3-Phosphonooxypyruvate. O-Phospho-L-serine + 2-Oxoglutarate <=> 3-Phosphonooxypyruvate + L-Glutamate (R04173, EC 2.6.1.52). Catalysed by phosphoserine aminotransferase: serC (GMA17_04200).
- 2,3,4,5-Tetrahydrodipicolinate <=> (2S,4S)-4-Hydroxy-2,3,4,5-tetrahydrodipicolinate. 2,3,4,5-Tetrahydrodipicolinate + NAD+ + H2O <=> (2S,4S)-4-Hydroxy-2,3,4,5-tetrahydrodipicolinate + NADH + H+ (R04198, EC 1.17.1.8). Catalysed by 4-hydroxy-tetrahydrodipicolinate reductase: dapB (GMA17_07630).
- 2,3,4,5-Tetrahydrodipicolinate <=> (2S,4S)-4-Hydroxy-2,3,4,5-tetrahydrodipicolinate. 2,3,4,5-Tetrahydrodipicolinate + NADP+ + H2O <=> (2S,4S)-4-Hydroxy-2,3,4,5-tetrahydrodipicolinate + NADPH + H+ (R04199, EC 1.17.1.8). Catalysed by 4-hydroxy-tetrahydrodipicolinate reductase: dapB.
- 2,3,4,5-Tetrahydrodipicolinate <=> N-Succinyl-2-L-amino-6-oxoheptanedioate. Succinyl-CoA + 2,3,4,5-Tetrahydrodipicolinate + H2O <=> CoA + N-Succinyl-2-L-amino-6-oxoheptanedioate (R04365, EC 2.3.1.117). Catalysed by 2,3,4,5-tetrahydropyridine-2,6-dicarboxylate N-succinyltransferase: GMA17_01950.
- N-Succinyl-LL-2,6-diaminoheptanedioate <=> N-Succinyl-2-L-amino-6-oxoheptanedioate. N-Succinyl-LL-2,6-diaminoheptanedioate + 2-Oxoglutarate <=> N-Succinyl-2-L-amino-6-oxoheptanedioate + L-Glutamate (R04475, EC 2.6.1.17). Catalysed by acetylornithine/N-succinyldiaminopimelate aminotransferase: GMA17_02010.
- Chloroacetaldehyde <=> Chloroacetic acid. Chloroacetaldehyde + NAD+ + H2O <=> Chloroacetic acid + NADH + H+ (R05286, EC 1.2.1.3). Catalysed by aldehyde dehydrogenase (NAD+): GMA17_14790.
- trans-3-Chloroallyl aldehyde <=> trans-3-Chloroacrylic acid. trans-3-Chloroallyl aldehyde + H2O <=> trans-3-Chloroacrylic acid + 2 H+ (R05237, EC 1.2.1.3). Catalysed by aldehyde dehydrogenase (NAD+): GMA17_14790.
- cis-3-Chloroallyl aldehyde <=> cis-3-Chloroacrylic acid. cis-3-Chloroallyl aldehyde + H2O <=> cis-3-Chloroacrylic acid + 2 H+ (R05238, EC 1.2.1.3). Catalysed by aldehyde dehydrogenase (NAD+): GMA17_14790.
- Benzoylacetyl-CoA <=> Benzoyl-CoA. Benzoylacetyl-CoA + CoA <=> Benzoyl-CoA + Acetyl-CoA (R05506, EC 2.3.1.16). Catalysed by acetyl-CoA acyltransferase: GMA17_07070.
- Trimethylamine N-oxide <=> Trimethylamine. Trimethylamine + NADPH + H+ + Oxygen <=> Trimethylamine N-oxide + NADP+ + H2O (R05623, EC 1.14.13.148). Catalysed by trimethylamine monooxygenase: GMA17_14435.
- Trinitrotoluene <=> 4-Hydroxylamino-2,6-dinitrotoluene. Trinitrotoluene + 2 NADPH + 2 H+ <=> 4-Hydroxylamino-2,6-dinitrotoluene + 2 NADP+ + H2O (R08014, EC 1.-.-.-). Catalysed by N-ethylmaleimide reductase: GMA17_04750.
- Trinitrotoluene <=> 4-Hydroxylamino-2,6-dinitrotoluene. Trinitrotoluene + 2 NADH + 2 H+ <=> 4-Hydroxylamino-2,6-dinitrotoluene + 2 NAD+ + H2O (R08017, EC 1.-.-.-). Catalysed by N-ethylmaleimide reductase: GMA17_04750.
- Trinitrotoluene <=> 2-Hydroxylamino-4,6-dinitrotoluene. Trinitrotoluene + 2 NADH + 2 H+ <=> 2-Hydroxylamino-4,6-dinitrotoluene + 2 NAD+ + H2O (R08042, EC 1.-.-.-). Catalysed by N-ethylmaleimide reductase: GMA17_04750.
- 3,24-Dioxocholest-4-en-26-oyl-CoA <=> 3-Oxochol-4-en-24-oyl-CoA. 3,24-Dioxocholest-4-en-26-oyl-CoA + CoA <=> 3-Oxochol-4-en-24-oyl-CoA + Propanoyl-CoA (R13467, EC 2.3.1.16). Catalysed by acetyl-CoA acyltransferase: GMA17_07070.
- 3,22-Dioxochol-4-en-24-oyl-CoA <=> 3-Oxopregnene-20-carboxyl-CoA. 3,22-Dioxochol-4-en-24-oyl-CoA + CoA <=> 3-Oxopregnene-20-carboxyl-CoA + Acetyl-CoA (R13471, EC 2.3.1.16). Catalysed by acetyl-CoA acyltransferase: GMA17_07070.
- 3-[(3aS,4S,5R,7aS)-5-Hydroxy-7a-methyl-1-oxooctahydro-1H-inden-4-yl]-3-oxopropanoyl-CoA <=> (3aS,4S,5R,7aS)-5-Hydroxy-7a-methyl-1-oxooctahydro-1H-indene-4-carboxyl-CoA + Acetyl-CoA. 3-[(3aS,4S,5R,7aS)-5-Hydroxy-7a-methyl-1-oxooctahydro-1H-inden-4-yl]-3-oxopropanoyl-CoA + CoA <=> (3aS,4S,5R,7aS)-5-Hydroxy-7a-methyl-1-oxooctahydro-1H-indene-4-carboxyl-CoA + Acetyl-CoA (R13479, EC 2.3.1.16). Catalysed by acetyl-CoA acyltransferase: GMA17_07070.
- 9-Carboxy-6-methyl-3,7-dioxononanoyl-CoA <=> 7-Carboxy-4-methyl-5-oxoheptanoyl-CoA. 9-Carboxy-6-methyl-3,7-dioxononanoyl-CoA + CoA <=> 7-Carboxy-4-methyl-5-oxoheptanoyl-CoA + Acetyl-CoA (R13483, EC 2.3.1.16). Catalysed by acetyl-CoA acyltransferase: GMA17_07070.

Modules complete in this genome
- Pentose phosphate pathway, non-oxidative phase, fructose-6P => ribose-5P (M00007)
